Cardiolipin Biosynthesis CL(14:1(9Z)/16:0/20:0/22:1(9Z)) (SMP0010222, PW011080)

Organism: Saccharomyces cerevisiae
Category: Metabolic

Description:
The biosynthesis of cardiolipin (CL) begins in the endoplasmic reticulum. Glycerone phosphate interacts with an NADPH resulting in the release of NADP and glycerol 3-phosphate. Glycerol 3-phosphate reacts with glycerol-3-phosphate O-acyltransferase resulting in the release of 1-acyl-sn-glycerol 3-phosphate (lysophosphatidic acid or LysoPA). The resulting compound reacts with an acyl-CoA via lysophosphatidate acyltransferase, resulting in the release of a phosphatidic acid (PA or 1,2-diacyl-sn-glycerol 3-phosphate). Phosphatidic acid is transported to the mitochondrial outer membrane. Once in, it gets transported into the mitochondrial inner membrane. The phosphatidic acid reacts with cytidine triphosphate through a phosphatidate cytidyltransferase resulting in the release of a CDP-diacylglycerol (CDP-DG). The resulting compound reacts with a glycerol 3-phosphate through a CDP-diacylglycerol-glycerol-3-phosphate 3-phosphatidyltransferase resulting in the release of cytidine monophosphate and phosphatidylglycerophosphate (PGP). PGP reacts with phosphatidylglycerophosphatase GEP4 resulting in the release of phosphatidylglycerol (PG). PG reacts with a CDP-DG through a cardiolipin synthase resulting in the release of CL and cytidine monophosphate. Cardiolipin remodelling begins with the removal of an acyl chain to form 1-monolysocardiolipin (1-MLCL) via the lipase Cld1p. This is followed by the enzyme Taz1p transferring an acyl chain from a phospholipid (e.g. phosphatidylcholine) to reform cardiolipin.

Steps:
1. Hydrogen Ion + Glycerone phosphate + NADPH => NADP + Glycerol 3-phosphate
2. (2E)-Hexadecenoyl-CoA + Glycerol 3-phosphate => Coenzyme A + 1-palmitoylglycerol 3-phosphate; enzyme: Glycerol-3-phosphate O-acyltransferase (GPT2, SCT1)
3. Palmityl-CoA + 1-palmitoylglycerol 3-phosphate => Coenzyme A + PA(14:1(9Z)/16:0); enzyme: oleoyl-CoA: lysophosphatidate acyltransferase (LOA1, ALE1, TGL4, SLC1, TGL5)
4. Transport: PA(14:1(9Z)/16:0) [Mitochondrial Outer Membrane] => PA(14:1(9Z)/16:0) [Inner Membrane]; transporter: Ups1/Mdm35p heterodimer (UPS1, MDM35)
5. Transport: PA(14:1(9Z)/16:0) [Endoplasmic Reticulum] => PA(14:1(9Z)/16:0) [Mitochondrial Outer Membrane]; transporter: ERMES COMPLEX (MMM1, MDM12, MDM10, MDM34)
6. Cytidine triphosphate + Hydrogen Ion + PA(14:1(9Z)/16:0) => Pyrophosphate + CDP-DG(14:1(9Z)/16:0); enzyme: Phosphatidate cytidylyltransferase (CDS1, TAM41); EC 2.7.7.41
7. CDP-DG(14:1(9Z)/16:0) + Glycerol 3-phosphate => Cytidine monophosphate + PGP(14:1(9Z)/16:0) + Hydrogen Ion; enzyme: CDP-diacylglycerol--glycerol-3-phosphate 3-phosphatidyltransferase (PGS1); EC 2.7.8.5
8. Water + PGP(14:1(9Z)/16:0) => PG(14:1(9Z)/16:0) + Phosphate; enzyme: Phosphatidylglycerophosphatase GEP4, mitochondrial (GEP4); EC 3.1.3.27
9. PG(14:1(9Z)/16:0) + CDP-DG(20:0/22:1(9Z)) => Cytidine monophosphate + CL(14:1(9Z)/16:0/20:0/22:1(9Z)) + Hydrogen Ion; enzyme: Cardiolipin synthase (CMP-forming) (CRD1); EC 2.7.8.41
10. CL(14:1(9Z)/16:0/20:0/22:1(9Z)) => CL(14:1(9Z)/16:0/20:0/22:1(9Z)) (the change is not specified)
11. CL(14:1(9Z)/16:0/20:0/22:1(9Z)) => 1-MLCL(0:0/16:0/16:0/16:0); enzyme: lipase Cldp1 (CENPK1137D_3078)
12. 1-MLCL(0:0/16:0/16:0/16:0) => 2-MLCL(16:0/16:0/16:0/0:0)
13. 2-MLCL(16:0/16:0/16:0/0:0) => 2-MLCL(16:0/16:0/16:0/0:0) (the change is not specified)
14. 2-MLCL(16:0/16:0/16:0/0:0) => CL(14:1(9Z)/16:0/20:0/22:1(9Z)); enzyme: transacylase Taz1p (CENPK1137D_1833)

Proteins:
Glycerol-3-phosphate O-acyltransferase 2 (GPT2, P36148); Glycerol-3-phosphate O-acyltransferase 1 (SCT1, P32784); acyl-CoA:lyso-phospholipid acyltransferase (ALE1, Q08548); Probable 1-acyl-sn-glycerol-3-phosphate acyltransferase (SLC1, P33333); Lipase 4 (TGL4, P36165); Lysophosphatidic acid:oleoyl-CoA acyltransferase 1 (LOA1, Q06508); Lipase 5 (TGL5, Q12043); CDP-diacylglycerol--glycerol-3-phosphate 3-phosphatidyltransferase (PGS1, P25578); Phosphatidate cytidylyltransferase, mitochondrial (TAM41, P53230); Phosphatidylglycerophosphatase GEP4, mitochondrial (GEP4, P38812); Protein UPS1, mitochondrial (UPS1, Q05776); Mitochondrial distribution and morphology protein 34 (MDM34, P53083); Phosphatidate cytidylyltransferase (CDS1, P38221); Mitochondrial distribution and morphology protein 35 (MDM35, O60200); Maintenance of mitochondrial morphology protein 1 (MMM1, P41800); Mitochondrial distribution and morphology protein 10 (MDM10, P18409); Mitochondrial distribution and morphology protein 12 (MDM12, Q92328); Cardiolipin synthase (CMP-forming) (CRD1, Q07560); lipase Cldp1 (CENPK1137D_3078, N1P9W4); transacylase Taz1p (CENPK1137D_1833, N1NWI7)

Metabolites:
(2E)-Hexadecenoyl-CoA; 1-MLCL(0:0/16:0/16:0/16:0); 1-palmitoylglycerol 3-phosphate; 2-MLCL(16:0/16:0/16:0/0:0); CDP-DG(14:1(9Z)/16:0); CDP-DG(20:0/22:1(9Z)); CL(14:1(9Z)/16:0/20:0/22:1(9Z)); Coenzyme A; Cytidine monophosphate; Cytidine triphosphate; Glycerol 3-phosphate; Glycerone phosphate; Hydrogen Ion; NADP; NADPH; PA(14:1(9Z)/16:0); PG(14:1(9Z)/16:0); PGP(14:1(9Z)/16:0); Palmityl-CoA; Phosphate; Pyrophosphate; Water